Vitamin B6 metabolism in Shewanella woodyi ATCC 51908
Subsystem of KBase model GCF_000019525.1, a genome-scale metabolic model of Shewanella woodyi ATCC 51908. It holds 12 reactions and 10 genes.
The model file names no subsystems; reactions are grouped by the subsystem or pathway that their identifiers have in BiGG, VMH, KEGG or MetaCyc, so a group may be only a fragment of its pathway.

1. pyridoxine 5'-phosphate synthase, EC 2.6.99.2
   1-deoxy-D-xylulose5-phosphate + 3-Amino-2-oxopropyl phosphate -> 2 H2O + Phosphate + H+ + Pyridoxine phosphate  (cytosol)
   Genes: SWOO_RS06340

2. ATP:pyridoxine 5'-phosphotransferase, EC 2.7.1.-, 2.7.1.35
   ATP + Pyridoxol <-> ADP + H+ + Pyridoxine phosphate  (cytosol)
   Genes: SWOO_RS23785

3. Pyridoxine 5-phosphate:oxygen oxidoreductase (deaminating), EC 1.4.3.5
   O2 + Pyridoxine phosphate -> Pyridoxal phosphate + H2O2  (cytosol)
   Genes: SWOO_RS10545

4. ATP:pyridoxal 5'-phosphotransferase, EC 2.7.1.35
   ATP + Pyridoxal <-> ADP + Pyridoxal phosphate + H+  (cytosol)
   Genes: SWOO_RS23785

5. D-erythrose 4-phosphate:NAD+ oxidoreductase, EC 1.2.1.72
   H2O + NAD + D-Erythrose4-phosphate -> NADH + 2 H+ + 4-Phosphoerythronate  (cytosol)
   Genes: (SWOO_RS12250 and SWOO_RS22465) or SWOO_RS04475

6. 4-phospho-D-erythronate:NAD+ 2-oxidoreductase, EC 1.1.1.290
   NAD + 4-Phosphoerythronate <-> NADH + H+ + 2-Oxo-3-hydroxy-4-phosphobutanoate  (cytosol)
   Genes: SWOO_RS15410

7. O-Phospho-4-hydroxy-L-threonine:2-oxoglutarate aminotransferase, EC 2.6.1.52
   2-Oxoglutarate + 4-(Phosphonooxy)-threonine <-> L-Glutamate + 2-Oxo-3-hydroxy-4-phosphobutanoate  (cytosol)
   Genes: SWOO_RS11825

8. NAD-dependent threonine 4-phosphate dehydrogenase, EC 1.1.1.262
   NAD + 4-(Phosphonooxy)-threonine <-> NADH + H+ + 2-Amino-3-oxo-4-phosphonooxybutyrate  (cytosol)
   Genes: SWOO_RS05165

9. O-Phospho-4-hydroxy-L-threonine phospho-lyase (adding water), EC 4.2.3.1
   H2O + 4-(Phosphonooxy)-threonine -> Phosphate + 4-Hydroxy-L-threonine  (cytosol)
   Genes: SWOO_RS06475

10. ATP:pyridoxal 5'-phosphotransferase, EC 2.7.1.35
   ATP + PM <-> ADP + H+ + Pyridoxamine phosphate  (cytosol)
   Genes: SWOO_RS23785

11. Pyridoxamine-5'-phosphate:oxygen oxidoreductase (deaminating), EC 1.4.3.5
   H2O + O2 + Pyridoxamine phosphate -> NH3 + Pyridoxal phosphate + H2O2  (cytosol)
   Genes: SWOO_RS10545

12. Pyridoxal 5-phosphate synthase
   L-Glutamine + Glyceraldehyde3-phosphate + D-Ribulose5-phosphate -> 3 H2O + Phosphate + Pyridoxal phosphate + L-Glutamate + H+  (cytosol)